Biosynthesis of unsaturated fatty acids in Aminobacterium colombiense (strain DSM 12261 / ALA-1)
Subsystem of Path2Models BMID000000140727, a genome-scale metabolic model of Aminobacterium colombiense (strain DSM 12261 / ALA-1). It holds 5 reactions and 5 genes.
The model assigns no subsystems; reactions are grouped by the KEGG pathway of their KEGG reaction, so a group may be only a fragment of its pathway. Arrows are two-way because the pipeline did not curate directions.

- H2O + (2E)-Octadecenoyl-[acp] <-> 3-Hydroxyoctadecanoyl-[acp] in the intracellular. R07764 (EC 4.2.1.134), encoded by fabZ.
- H(+) + 3-Oxostearoyl-[acp] + NADPH <-> 3-Hydroxyoctadecanoyl-[acp] + NADP(+) in the intracellular. R07763 (EC 1.1.1.100), encoded by fabG or AMICO_RS09565.
- H(+) + 3-oxooctadecanoyl-CoA(4-) + NADPH <-> 3-hydroxyoctadecanoyl-CoA(4-) + NADP(+) in the intracellular. R07759 (EC 1.1.1.-, 1.1.1.211, 1.1.1.330), encoded by fabG or AMICO_RS09565.
- CO(2) + 3-Oxostearoyl-[acp] + holo-[acyl-carrier protein] <-> carboxyacetyl-[acyl-carrier protein] + palmitoyl-[acyl-carrier protein] in the intracellular. R07762 (EC 2.3.1.179, 2.3.1.199, 2.3.1.41), encoded by fabF.
- H(+) + NADH(2-) + (2E)-Octadecenoyl-[acp] <-> Octadecanoyl-[acyl-carrier protein] + NAD(+) in the intracellular. R07765 (EC 1.3.1.93), encoded by AMICO_RS05445.

Genes: fabZ, fabF, fabG, AMICO_RS09565, AMICO_RS05445